One subsystem of HB (cumbof/muODE), a genome-scale metabolic model of an organism or community that the file does not name: 4 reactions and 1 gene.

1. ATP:nicotinamide-nucleotide adenylyltransferase, EC 2.7.7.18
   ATP + Nicotinamide ribonucleotide <-> PPi + NAD  (cytosol)
   KEGG R00137; MetaNetX MNXR95841

2. ATP:nicotinamide-nucleotide adenylyltransferase, EC 2.7.7.18
   ATP + Nicotinate ribonucleotide <-> PPi + Deamido-NAD  (cytosol)
   KEGG R03005; MetaNetX MNXR101978

3. deamido-NAD+:ammonia ligase (AMP-forming), EC 6.3.5.1
   ATP + NH3 + Deamido-NAD -> PPi + 2 H+ + NAD + AMP  (cytosol)
   Genes: DS996848_1_36
   KEGG R00189; MetaNetX MNXR101897

4. Deamido-NAD+:L-glutamine amido-ligase (AMP-forming), EC 6.3.5.1
   H2O + ATP + L-Glutamine + Deamido-NAD -> PPi + 2 H+ + L-Glutamate + NAD + AMP  (cytosol)
   Genes: DS996848_1_36
   KEGG R00257; MetaNetX MNXR97678

Subsystem: NAD salvage pathway II (PNC IV cycle)